# O-Antigen nucleotide sugar biosynthesis - Photorhabdus laumondii subsp. laumondii DSPV002N
KEGG pathway plum00541
Organism: Photorhabdus laumondii subsp. laumondii DSPV002N (Prokaryotes > Bacteria > Enterobacteria > Photorhabdus)
Derived from the reference map by orthology, which does not show that the pathway is active here.
Only part of this genome's gene assignments is listed here.
Class: Metabolism > Glycan biosynthesis and metabolism

[ADP-LDmanHep biosynthesis, sedoheptulose-7P => ADP-LDmanHep (module M00064, complete in this genome)]
1) Sedoheptulose 7-phosphate <=> D-glycero-beta-D-manno-Heptose 7-phosphate (R05645, EC 5.3.1.28). Catalysed by D-sedoheptulose 7-phosphate isomerase: gmhA (A4R40_05895), A4R40_23990.
2) D-glycero-beta-D-manno-Heptose 7-phosphate => D-glycero-beta-D-manno-Heptose 1,7-bisphosphate. ATP + D-glycero-beta-D-manno-Heptose 7-phosphate <=> ADP + D-glycero-beta-D-manno-Heptose 1,7-bisphosphate (R05646, EC 2.7.1.167). Catalysed by D-beta-D-heptose 7-phosphate kinase / D-beta-D-heptose 1-phosphate adenosyltransferase: A4R40_19725.
3) D-glycero-beta-D-manno-Heptose 1,7-bisphosphate => D-glycero-beta-D-manno-Heptose 1-phosphate. D-glycero-beta-D-manno-Heptose 1,7-bisphosphate + H2O <=> D-glycero-beta-D-manno-Heptose 1-phosphate + Orthophosphate (R05647, EC 3.1.3.82). Catalysed by D-glycero-D-manno-heptose 1,7-bisphosphate phosphatase: A4R40_03460, A4R40_24000.
4) D-glycero-beta-D-manno-Heptose 1-phosphate => ADP-D-glycero-beta-D-manno-heptose. ATP + D-glycero-beta-D-manno-Heptose 1-phosphate <=> Diphosphate + ADP-D-glycero-beta-D-manno-heptose (R05644, EC 2.7.7.70). Catalysed by D-beta-D-heptose 7-phosphate kinase / D-beta-D-heptose 1-phosphate adenosyltransferase: A4R40_19725.
5) ADP-D-glycero-beta-D-manno-heptose <=> ADP-L-glycero-beta-D-manno-heptose (R05176, EC 5.1.3.20). Catalysed by ADP-L-glycero-D-manno-heptose 6-epimerase: rfaD (A4R40_24095).

[Und-P-alpha-L-Ara4N biosynthesis, UDP-Glc => UDP-L-Ara4FN => Und-P-alpha-L-Ara4N (module M00761, complete in this genome)]
1) UDP-glucose => UDP-glucuronate. UDP-glucose + H2O + 2 NAD+ <=> UDP-glucuronate + 2 NADH + 2 H+ (R00286, EC 1.1.1.22). Catalysed by UDPglucose 6-dehydrogenase: A4R40_12445.
2) UDP-glucuronate => UDP-L-Ara4O. UDP-glucuronate + NAD+ <=> UDP-L-Ara4O + CO2 + NADH + H+ (R07658, EC 1.1.1.305). Catalysed by UDP-4-amino-4-deoxy-L-arabinose formyltransferase / UDP-glucuronic acid dehydrogenase (UDP-4-keto-hexauronic acid decarboxylating): A4R40_13235.
3) UDP-L-Ara4O => UDP-L-Ara4N. UDP-L-Ara4O + L-Glutamate <=> UDP-L-Ara4N + 2-Oxoglutarate (R07659, EC 2.6.1.87). Catalysed by UDP-4-amino-4-deoxy-L-arabinose-oxoglutarate aminotransferase: A4R40_13245.
4) UDP-L-Ara4N => UDP-L-Ara4FN. 10-Formyltetrahydrofolate + UDP-L-Ara4N <=> Tetrahydrofolate + UDP-L-Ara4FN (R07660, EC 2.1.2.13). Catalysed by UDP-4-amino-4-deoxy-L-arabinose formyltransferase / UDP-glucuronic acid dehydrogenase (UDP-4-keto-hexauronic acid decarboxylating): A4R40_13235.
5) UDP-L-Ara4FN => Undecaprenyl phosphate alpha-L-Ara4FN. UDP-L-Ara4FN + di-trans,poly-cis-Undecaprenyl phosphate <=> Undecaprenyl phosphate alpha-L-Ara4FN + UDP (R07661, EC 2.4.2.53). Catalysed by undecaprenyl-phosphate 4-deoxy-4-formamido-L-arabinose transferase: A4R40_13240.
6) Undecaprenyl phosphate alpha-L-Ara4FN => Undecaprenyl phosphate alpha-L-Ara4N. Reaction R07662.

[UDP-ManNAc3NAcA biosynthesis, UDP-GlcNAc => UDP-ManNAc3NAcA (module M01035, complete in this genome)]
1) UDP-N-acetyl-alpha-D-glucosamine => UDP-N-acetyl-2-amino-2-deoxy-D-glucuronate. UDP-N-acetyl-alpha-D-glucosamine + 2 NAD+ + H2O <=> UDP-N-acetyl-2-amino-2-deoxy-D-glucuronate + 2 NADH + 2 H+ (R00421, EC 1.1.1.136). Catalysed by UDP-N-acetyl-D-glucosamine dehydrogenase: A4R40_23855.
2) UDP-N-acetyl-2-amino-2-deoxy-D-glucuronate => UDP-2-acetamido-2-deoxy-alpha-D-ribo-hex-3-uluronate. UDP-N-acetyl-2-amino-2-deoxy-D-glucuronate + NAD+ <=> UDP-2-acetamido-2-deoxy-alpha-D-ribo-hex-3-uluronate + NADH + H+ (R10140, EC 1.1.1.335). Catalysed by UDP-N-acetyl-2-amino-2-deoxyglucuronate dehydrogenase: A4R40_23860.
3) UDP-2-acetamido-2-deoxy-alpha-D-ribo-hex-3-uluronate => UDP-2-acetamido-3-amino-2,3-dideoxy-alpha-D-glucuronate. UDP-2-acetamido-2-deoxy-alpha-D-ribo-hex-3-uluronate + L-Glutamate <=> UDP-2-acetamido-3-amino-2,3-dideoxy-alpha-D-glucuronate + 2-Oxoglutarate (R10141, EC 2.6.1.98). Catalysed by UDP-2-acetamido-2-deoxy-ribo-hexuluronate aminotransferase: A4R40_23870.
4) UDP-2-acetamido-3-amino-2,3-dideoxy-alpha-D-glucuronate => UDP-2,3-diacetamido-2,3-dideoxy-alpha-D-glucuronate. Acetyl-CoA + UDP-2-acetamido-3-amino-2,3-dideoxy-alpha-D-glucuronate <=> CoA + UDP-2,3-diacetamido-2,3-dideoxy-alpha-D-glucuronate (R10100, EC 2.3.1.201). Catalysed by UDP-2-acetamido-3-amino-2,3-dideoxy-glucuronate N-acetyltransferase: A4R40_23865.
5) UDP-2,3-diacetamido-2,3-dideoxy-alpha-D-glucuronate <=> UDP-2,3-diacetamido-2,3-dideoxy-alpha-D-mannuronate (R09600, EC 5.1.3.23). Catalysed by UDP-GlcNAc3NAcA epimerase: A4R40_23895.

[CMP-KDO biosynthesis, ribulose-5P => CMP-KDO (module M00063, complete in this genome)]
1) D-Ribulose 5-phosphate <=> D-Arabinose 5-phosphate. D-Arabinose 5-phosphate <=> D-Ribulose 5-phosphate (R01530, EC 5.3.1.13). Catalysed by arabinose-5-phosphate isomerase: A4R40_20050.
2) D-Arabinose 5-phosphate => 3-Deoxy-D-manno-octulosonate 8-phosphate. 3-Deoxy-D-manno-octulosonate 8-phosphate + Orthophosphate <=> Phosphoenolpyruvate + D-Arabinose 5-phosphate + H2O (R03254, EC 2.5.1.55). Catalysed by 2-dehydro-3-deoxyphosphooctonate aldolase (KDO 8-P synthase): A4R40_10390.
3) 3-Deoxy-D-manno-octulosonate 8-phosphate => 3-Deoxy-D-manno-octulosonate. 3-Deoxy-D-manno-octulosonate 8-phosphate + H2O <=> 3-Deoxy-D-manno-octulosonate + Orthophosphate (R03350, EC 3.1.3.45). Catalysed by 3-deoxy-D-manno-octulosonate 8-phosphate phosphatase (KDO 8-P phosphatase): A4R40_20055.
4) 3-Deoxy-D-manno-octulosonate => CMP-3-deoxy-D-manno-octulosonate. CTP + 3-Deoxy-D-manno-octulosonate <=> Diphosphate + CMP-3-deoxy-D-manno-octulosonate (R03351, EC 2.7.7.38). Catalysed by 3-deoxy-manno-octulosonate cytidylyltransferase (CMP-KDO synthetase): A4R40_08265.

[GDP-DDmanHep biosynthesis, sedoheptulose-7P => GDP-DDmanHep (module M01028, complete in this genome)]
1) Sedoheptulose 7-phosphate <=> D-glycero-alpha-D-manno-Heptose 7-phosphate (R09769, EC 5.3.1.28). Catalysed by D-sedoheptulose 7-phosphate isomerase: gmhA, A4R40_23990.
2) D-glycero-alpha-D-manno-Heptose 7-phosphate => D-glycero-alpha-D-manno-Heptose 1,7-bisphosphate. D-glycero-alpha-D-manno-Heptose 7-phosphate + ATP <=> D-glycero-alpha-D-manno-Heptose 1,7-bisphosphate + ADP (R09770, EC 2.7.1.168). Catalysed by D-glycero-alpha-D-manno-heptose-7-phosphate kinase: A4R40_23985.
3) D-glycero-alpha-D-manno-Heptose 1,7-bisphosphate => D-glycero-alpha-D-manno-Heptose 1-phosphate. D-glycero-alpha-D-manno-Heptose 1,7-bisphosphate + H2O <=> D-glycero-alpha-D-manno-Heptose 1-phosphate + Orthophosphate (R09771, EC 3.1.3.83). Catalysed by D-glycero-D-manno-heptose 1,7-bisphosphate phosphatase: A4R40_03460, A4R40_24000.
4) D-glycero-alpha-D-manno-Heptose 1-phosphate => GDP-D-glycero-alpha-D-manno-heptose. D-glycero-alpha-D-manno-Heptose 1-phosphate + GTP <=> GDP-D-glycero-alpha-D-manno-heptose + Diphosphate (R09772, EC 2.7.7.71). Catalysed by D-glycero-alpha-D-manno-heptose 1-phosphate guanylyltransferase: A4R40_23995.

[dTDP-D-Fuc4NAc biosynthesis, Glc-1P => dTDP-D-Fuc4NAc (module M01025, complete in this genome)]
1) D-Glucose 1-phosphate => dTDP-glucose. dTTP + D-Glucose 1-phosphate <=> Diphosphate + dTDP-glucose (R02328, EC 2.7.7.24). Catalysed by glucose-1-phosphate thymidylyltransferase: A4R40_23100, A4R40_23930.
2) dTDP-glucose => dTDP-4-oxo-6-deoxy-D-glucose. dTDP-glucose <=> dTDP-4-oxo-6-deoxy-D-glucose + H2O (R06513, EC 4.2.1.46). Catalysed by dTDP-glucose 4,6-dehydratase: A4R40_23105.
3) dTDP-4-oxo-6-deoxy-D-glucose => dTDP-4-amino-4,6-dideoxy-D-galactose. dTDP-4-amino-4,6-dideoxy-D-galactose + 2-Oxoglutarate <=> dTDP-4-oxo-6-deoxy-D-glucose + L-Glutamate (R04438, EC 2.6.1.59). Catalysed by dTDP-4-amino-4,6-dideoxygalactose transaminase: A4R40_23090.
4) dTDP-4-amino-4,6-dideoxy-D-galactose => dTDP-4-acetamido-4,6-dideoxy-alpha-D-galactose. Acetyl-CoA + dTDP-4-amino-4,6-dideoxy-D-galactose <=> CoA + dTDP-4-acetamido-4,6-dideoxy-alpha-D-galactose (R10142, EC 2.3.1.210). Catalysed by dTDP-4-amino-4,6-dideoxy-D-galactose acyltransferase: A4R40_23095.

[UDP-ManNAcA biosynthesis, UDP-GlcNAc => UDP-ManNAcA (module M01014, complete in this genome)]
1) UDP-N-acetyl-alpha-D-glucosamine <=> UDP-N-acetyl-D-mannosamine (R00420, EC 5.1.3.14). Catalysed by UDP-N-acetylglucosamine 2-epimerase (non-hydrolysing): A4R40_23115.
2) UDP-N-acetyl-D-mannosamine => UDP-N-acetyl-D-mannosaminouronate. UDP-N-acetyl-D-mannosamine + 2 NAD+ + H2O <=> UDP-N-acetyl-D-mannosaminouronate + 2 NADH + 2 H+ (R03317, EC 1.1.1.336). Catalysed by UDP-N-acetyl-D-mannosaminuronic acid dehydrogenase: wecC (A4R40_23110).

[Further reactions]
* UDP-N-acetyl-alpha-D-glucosamine => UDP-2-acetamido-4-dehydro-2,6-dideoxyglucose. UDP-N-acetyl-alpha-D-glucosamine <=> UDP-2-acetamido-4-dehydro-2,6-dideoxyglucose + H2O (R10266, EC 4.2.1.135). Catalysed by UDP-N-acetylglucosamine 4,6-dehydratase: A4R40_23920.
* GDP-4-dehydro-6-deoxy-D-mannose => GDP-4-amino-4,6-dideoxy-alpha-D-mannose. GDP-4-amino-4,6-dideoxy-alpha-D-mannose + 2-Oxoglutarate <=> GDP-4-dehydro-6-deoxy-D-mannose + L-Glutamate (R10460, EC 2.6.1.102). Catalysed by perosamine synthetase: A4R40_11990.
* D-Glucose 1-phosphate <=> UDP-glucose. UTP + D-Glucose 1-phosphate <=> Diphosphate + UDP-glucose (R00289, EC 2.7.7.9). Catalysed by UTP--glucose-1-phosphate uridylyltransferase: A4R40_12450.
* N-Acetyl-alpha-D-glucosamine 1-phosphate => UDP-N-acetyl-alpha-D-glucosamine. UTP + N-Acetyl-alpha-D-glucosamine 1-phosphate <=> Diphosphate + UDP-N-acetyl-alpha-D-glucosamine (R00416, EC 2.7.7.23). Catalysed by bifunctional UDP-N-acetylglucosamine pyrophosphorylase / glucosamine-1-phosphate N-acetyltransferase: glmU (A4R40_00170).

[Modules complete in this genome]
* CMP-KDO biosynthesis, ribulose-5P => CMP-KDO (M00063)
* ADP-LDmanHep biosynthesis, sedoheptulose-7P => ADP-LDmanHep (M00064)
* Und-P-alpha-L-Ara4N biosynthesis, UDP-Glc => UDP-L-Ara4FN => Und-P-alpha-L-Ara4N (M00761)
* GDP-DDmanHep biosynthesis, sedoheptulose-7P => GDP-DDmanHep (M01028)
* UDP-ManNAc3NAcA biosynthesis, UDP-GlcNAc => UDP-ManNAc3NAcA (M01035)
* UDP-ManNAcA biosynthesis, UDP-GlcNAc => UDP-ManNAcA (M01014)
* dTDP-D-Fuc4NAc biosynthesis, Glc-1P => dTDP-D-Fuc4NAc (M01025)
